One subsystem of Sphingomonas_sp__MAG_01__testmultiplegenomes_RAST_fbamodel_SEED_model (TheMEMOLab/SalmonMicrobialGenomeAtlas_SMGA), a genome-scale metabolic model of Sphingomonas sp.: 14 reactions and 25 genes.
The model file names no subsystems; reactions are grouped by the subsystem or pathway that their identifiers have in BiGG, VMH, KEGG or MetaCyc, so a group may be only a fragment of its pathway.

1. L-Aspartic acid:oxygen oxidoreductase (deaminating), EC 1.4.3.16, 1.4.3.2
   H2O + O2 + L-Aspartate -> NH3 + H2O2 + Oxaloacetate  (cytosol_0)
   Genes: Sphingomonas_sp._MAG_01__testmultiplegenomes.RAST.CDS.936

2. L-Aspartate:2-oxoglutarate aminotransferase, EC 2.6.1.1
   2-Oxoglutarate + L-Aspartate <-> L-Glutamate + Oxaloacetate  (cytosol_0)
   Genes: Sphingomonas_sp._MAG_01__testmultiplegenomes.RAST.CDS.1649 or (Sphingomonas_sp._MAG_01__testmultiplegenomes.RAST.CDS.3625 or Sphingomonas_sp._MAG_01__testmultiplegenomes.RAST.CDS.1601 or Sphingomonas_sp._MAG_01__testmultiplegenomes.RAST.CDS.1272)

3. L glutamine D fructose 6 phosphate isomerase deaminating, EC 2.6.1.16
   L-Glutamine + D-fructose-6-phosphate <-> L-Glutamate + D-Glucosamine phosphate  (cytosol_0)
   Genes: Sphingomonas_sp._MAG_01__testmultiplegenomes.RAST.CDS.2959

4. L-Glutamate:NAD+ oxidoreductase (deaminating), EC 1.4.1.2, 1.4.1.3, 1.4.1.4
   H2O + NAD + L-Glutamate <-> NADH + NH3 + 2-Oxoglutarate + H+  (cytosol_0)
   Genes: Sphingomonas_sp._MAG_01__testmultiplegenomes.RAST.CDS.2846

5. L-Glutamate:NADP+ oxidoreductase (deaminating), EC 1.4.1.3, 1.4.1.4
   H2O + NADP + L-Glutamate <-> NADPH + NH3 + 2-Oxoglutarate + H+  (cytosol_0)
   Genes: (Sphingomonas_sp._MAG_01__testmultiplegenomes.RAST.CDS.1829 or Sphingomonas_sp._MAG_01__testmultiplegenomes.RAST.CDS.1911) or Sphingomonas_sp._MAG_01__testmultiplegenomes.RAST.CDS.1914

6. L-Glutamate:NADP+ oxidoreductase (transaminating), EC 1.4.1.13
   NADP + 2 L-Glutamate <-> NADPH + 2-Oxoglutarate + L-Glutamine + H+  (cytosol_0)
   Genes: Sphingomonas_sp._MAG_01__testmultiplegenomes.RAST.CDS.1914 and (Sphingomonas_sp._MAG_01__testmultiplegenomes.RAST.CDS.1829 or Sphingomonas_sp._MAG_01__testmultiplegenomes.RAST.CDS.1911)

7. L-aspartate:L-glutamine amido-ligase (AMP-forming), EC 6.3.5.4
   H2O + ATP + L-Aspartate + L-Glutamine -> PPi + AMP + L-Glutamate + 2 H+ + L-Asparagine  (cytosol_0)
   Genes: Sphingomonas_sp._MAG_01__testmultiplegenomes.RAST.CDS.113 or Sphingomonas_sp._MAG_01__testmultiplegenomes.RAST.CDS.387

8. L-Glutamate:ammonia ligase (ADP-forming), EC 6.3.1.2
   ATP + NH3 + L-Glutamate -> ADP + Phosphate + L-Glutamine + H+  (cytosol_0)
   Genes: Sphingomonas_sp._MAG_01__testmultiplegenomes.RAST.CDS.546

9. L-Glutamine amidohydrolase, EC 3.5.1.2, 3.5.1.38, 6.3.5.4
   H2O + L-Glutamine -> NH3 + L-Glutamate  (cytosol_0)
   Genes: (Sphingomonas_sp._MAG_01__testmultiplegenomes.RAST.CDS.1985 or Sphingomonas_sp._MAG_01__testmultiplegenomes.RAST.CDS.348) or Sphingomonas_sp._MAG_01__testmultiplegenomes.RAST.CDS.3015 or Sphingomonas_sp._MAG_01__testmultiplegenomes.RAST.CDS.1983

10. S 1 pyrroline 5 carboxylate NADP plus oxidoreductase, EC 1.5.1.12
   2 H2O + NADP + 1-Pyrroline-5-carboxylate <-> NADPH + L-Glutamate + H+  (cytosol_0)
   Genes: Sphingomonas_sp._MAG_01__testmultiplegenomes.RAST.CDS.2410 or Sphingomonas_sp._MAG_01__testmultiplegenomes.RAST.CDS.1180

11. Carbon dioxide ammonia ligase ADP forming carbamate phosphorylating, EC 6.3.4.16, 6.3.4.16-
   H2O + 2 ATP + CO2 + NH3 -> 2 ADP + Phosphate + 3 H+ + Carbamoylphosphate  (cytosol_0)
   Genes: Sphingomonas_sp._MAG_01__testmultiplegenomes.RAST.CDS.1417

12. L-Alanine:NAD+ oxidoreductase (deaminating), EC 1.4.1.1
   H2O + NAD + L-Alanine <-> NADH + NH3 + Pyruvate + H+  (cytosol_0)
   Genes: Sphingomonas_sp._MAG_01__testmultiplegenomes.RAST.CDS.258 or Sphingomonas_sp._MAG_01__testmultiplegenomes.RAST.CDS.371

13. L-Citrulline:L-aspartate ligase (AMP-forming), EC 6.3.4.5
   ATP + L-Aspartate + Citrulline -> PPi + AMP + 2 H+ + L-Argininosuccinate  (cytosol_0)
   Genes: Sphingomonas_sp._MAG_01__testmultiplegenomes.RAST.CDS.3957 or Sphingomonas_sp._MAG_01__testmultiplegenomes.RAST.CDS.3958

14. 2 Nomega L argininosuccinate arginine lyase fumarate forming, EC 4.3.2.1
   L-Argininosuccinate <-> L-Arginine + Fumarate  (cytosol_0)
   Genes: Sphingomonas_sp._MAG_01__testmultiplegenomes.RAST.CDS.1509

Subsystem: Alanine, aspartate and glutamate metabolism